One subsystem of Roseobacter-litoralis-strain-B14 (27410/27410-2020-group-project-group11_-roseobacter), a genome-scale metabolic model of Roseobacter litoralis: 12 reactions and 8 genes.
The model file names no subsystems; reactions are grouped by the subsystem or pathway that their identifiers have in BiGG, VMH, KEGG or MetaCyc, so a group may be only a fragment of its pathway.

- H2O + Two linked disacharide pentapeptide and tripeptide murein units (uncrosslinked, middle of chain) => D-Alanine + Two linked disacharide tetrapeptide and tripeptide murein units (uncrosslinked, middle of chain) in the periplasm. Murein D,D-carboxypeptidase (murein5p3p) (periplasm) (EC 3.4.16.4), encoded by WP_187429721.1 or WP_187430568.1 or WP_187431028.1.
- H2O + Two linked disacharide tetrapeptide and tripeptide murein units (uncrosslinked, middle of chain) => D-Alanine + Two linked disacharide tripeptide murein units (uncrosslinked, middle of chain) in the periplasm. Murein L,D-carboxypeptidase (murein4p3p) (periplasm) (EC 3.4.17.13), no gene assigned.
- 2 Undecaprenyl-diphospho-N-acetylmuramoyl-(N-acetylglucosamine)-L-ala-D-glu-meso-2,6-diaminopimeloyl-D-ala-D-ala [cytosol] => 2 H+ [cytosol] + 2 Undecaprenyl diphosphate [cytosol] + Two linked disacharide pentapeptide murein units (uncrosslinked, middle of chain) [periplasm]. Murein polymerizing transglycosylase, encoded by WP_187428750.1 or WP_187428946.1 or WP_187431602.1.
- Two linked disacharide pentapeptide murein units (uncrosslinked, middle of chain) => D-Alanine + Two disacharide linked murein units, pentapeptide crosslinked tetrapeptide (A2pm->D-ala) (middle of chain) in the periplasm. Murein crosslinking transpeptidase 1A:(A2pm->D-ala) (periplasm), encoded by WP_187428960.1.
- H2O + Two disacharide linked murein units, pentapeptide crosslinked tetrapeptide (A2pm->D-ala) (middle of chain) => D-Alanine + Two disacharide linked murein units, tetrapeptide corsslinked tetrapeptide (A2pm->D-ala) (middle of chain) in the periplasm. Murein D,D-carboxypeptidase (murein5px4p) (periplasm) (EC 3.4.16.4), encoded by WP_187429721.1 or WP_187430568.1 or WP_187431028.1.
- Two linked disacharide pentapeptide murein units (uncrosslinked, middle of chain) => D-Alanyl-D-alanine + Two disacharide linked murein units, pentapeptide corsslinked tripeptide (A2pm->A2pm) (middle of chain) in the periplasm. Murein crosslinking transpeptidase 1B:(A2pm->A2pm) (periplasm), encoded by WP_187428960.1.
- H2O + Two linked disacharide pentapeptide murein units (uncrosslinked, middle of chain) => D-Alanine + Two linked disacharide pentapeptide and tetrapeptide murein units (uncrosslinked, middle of chain) in the periplasm. Murein D,D-carboxypeptidase (murein5p5p) (periplasm) (EC 3.4.16.4), encoded by WP_187429721.1 or WP_187430568.1 or WP_187431028.1.
- H2O + Two linked disacharide pentapeptide and tetrapeptide murein units (uncrosslinked, middle of chain) => D-Alanine + Two linked disacharide tetrapeptide murein units (uncrosslinked, middle of chain) in the periplasm. Murein D,D-carboxypeptidase (murein5p4p) (periplasm) (EC 3.4.16.4), encoded by WP_187429721.1 or WP_187430568.1 or WP_187431028.1.
- H2O + Two linked disacharide tetrapeptide murein units (uncrosslinked, middle of chain) => D-Alanine + Two linked disacharide tetrapeptide and tripeptide murein units (uncrosslinked, middle of chain) in the periplasm. Murein L,D-carboxypeptidase (murein4p4p) (periplasm) (EC 3.4.17.13), no gene assigned.
- Undecaprenyl-diphospho-N-acetylmuramoyl-(N-acetylglucosamine)-L-ala-D-glu-meso-2,6-diaminopimeloyl-D-ala-D-ala [cytosol] + Two linked disacharide pentapeptide murein units (uncrosslinked, middle of chain) [periplasm] => H+ [cytosol] + Undecaprenyl diphosphate [cytosol] + Three linked disacharide pentapeptide murein units (uncrosslinked, middle of chain) [periplasm]. Murein polymerizing transglycosylase 2 (three linked units), encoded by WP_187428946.1 or WP_187429115.1.
- Three linked disacharide pentapeptide murein units (uncrosslinked, middle of chain) => 2 D-Alanine + Three disacharide linked murein units (pentapeptide crosslinked tetrapeptide (A2pm->D-ala) tetrapeptide corsslinked tetrapeptide (A2pm->D-ala)) (middle of chain) in the periplasm. Murein crosslinking transpeptidase 1A:(A2pm->D-ala) (periplasm), encoded by WP_187428960.1.
- H2O + Three disacharide linked murein units (pentapeptide crosslinked tetrapeptide (A2pm->D-ala) tetrapeptide corsslinked tetrapeptide (A2pm->D-ala)) (middle of chain) => D-Alanine + Three disacharide linked murein units (tetrapeptide crosslinked tetrapeptide (A2pm->D-ala) & tetrapeptide corsslinked tetrapeptide (A2pm->D-ala)) (middle of chain) in the periplasm. Murein D,D-carboxypeptidase (murein5px4px4p) (periplasm) (EC 3.4.16.4), encoded by WP_187429721.1 or WP_187430568.1 or WP_187431028.1.

Genes: WP_187428960.1, WP_187429721.1, WP_187430568.1, WP_187431028.1, WP_187428750.1, WP_187428946.1, WP_187431602.1, WP_187429115.1

Subsystem: Murein Biosynthesis